A KEGG organism pathway
Organism: Morus notabilis (Eukaryotes > Plants > Eudicots > Mulberry family)
The steps and any description are KEGG's general ones. This genome's genes are matched to them by orthology.
Only part of this genome's gene assignments is listed here. (part 3 of 5)

[Reaction sequence 39 (genes listed for only part of it)]
Step 6: 1-alpha-D-[(1->4)-alpha-D-Glucosyl](n-1)-alpha-D-glucopyranoside <=> alpha,alpha-Trehalose. Reaction R11256.

[Reaction sequence 40 (genes listed for only part of it)]
Step 1: L-Methionine <=> S-Adenosyl-L-methionine. Reaction R00177 (21386808, 21397030, 21405367, 21407849), as in step 1 of reaction sequence 30.
Step 2: S-Adenosyl-L-methionine <=> Nicotianamine. 3 S-Adenosyl-L-methionine <=> 3 5'-Methylthioadenosine + Nicotianamine (R00075, EC 2.5.1.43). Catalysed by nicotianamine synthase: 21385396, 21405701.
Step 3: Nicotianamine <=> 3''-Deamino-3''-oxonicotianamine. Reaction R07277.
Step 4: 3''-Deamino-3''-oxonicotianamine <=> 2'-Deoxymugineic acid. 2'-Deoxymugineic acid + NAD+ <=> 3''-Deamino-3''-oxonicotianamine + NADH + H+ (R07141, EC 1.1.1.285). Catalysed by 3''-deamino-3''-oxonicotianamine reductase: 21393490, 21395471. Alternatively: 2'-Deoxymugineic acid + NADP+ <=> 3''-Deamino-3''-oxonicotianamine + NADPH + H+ (R07142, EC 1.1.1.285). Catalysed by 3''-deamino-3''-oxonicotianamine reductase: 21393490, 21395471.
Step 5: 2'-Deoxymugineic acid <=> Mugineic acid. Reaction R07185.
Step 6: Mugineic acid <=> 3-Epihydroxymugineic acid. Reaction R07186.
Step 7: From the product of step 4: 2'-Deoxymugineic acid <=> 3-Epihydroxy-2'-deoxymugineic acid. Reaction R07187.
Step 8: 3-Epihydroxy-2'-deoxymugineic acid <=> 3-Epihydroxymugineic acid. Reaction R12826.

[Reaction sequence 41]
Step 1: Chorismate <=> Prephenate. Reaction R01715 (21387742, 21396393, 21403829), as in step 1 of reaction sequence 32.
Step 2: Prephenate <=> Phenylpyruvate. Prephenate <=> Phenylpyruvate + H2O + CO2 (R01373, EC 4.2.1.51, 4.2.1.91). Catalysed by arogenate/prephenate dehydratase: 21392327, 21394487, 21395182, 21401029.
Step 3: Phenylpyruvate <=> L-Phenylalanine. L-Phenylalanine + 2-Oxoglutarate <=> Phenylpyruvate + L-Glutamate (R00694, EC 2.6.1.1, 2.6.1.5, 2.6.1.9). Catalysed by aspartate aminotransferase, chloroplastic: 21397594; tyrosine aminotransferase: 21393604, 21393606, 21395381; histidinol-phosphate aminotransferase: 21399502; aspartate aminotransferase, cytoplasmic: 112092292, 21390673, 21396462; aspartate aminotransferase, mitochondrial: 112093060, 21393665, 21399426; bifunctional aspartate aminotransferase and glutamate/aspartate-prephenate aminotransferase: 21399659.

[Reaction sequence 42]
Step 1: p-Coumaroyl-CoA <=> Isoliquiritigenin. p-Coumaroyl-CoA + 3 Malonyl-CoA + NADPH + H+ <=> Isoliquiritigenin + 4 CoA + 3 CO2 + NADP+ + H2O (R06568, EC 2.3.1.170). Catalysed by chalcone synthase: 112091300, 112091303, 112094616, 112094960, 112095010, 21397822, 21400912, 21400913, 21411675, 21411755, 21411756, 21411841, 21412156, 21412237, 21412323, 21412324, 21412648, 21412870, 21412871, 21412872, 21412879, 21412880.
Step 2: Isoliquiritigenin <=> Liquiritigenin (R06556, EC 5.5.1.6). Catalysed by chalcone isomerase: 112095175, 21394508, 21400267, 21400268.

[Further reactions]
  trans,trans-Farnesyl diphosphate <=> Presqualene diphosphate. 2 trans,trans-Farnesyl diphosphate <=> Diphosphate + Presqualene diphosphate (R00702, EC 2.5.1.21). Catalysed by farnesyl-diphosphate farnesyltransferase: 21391810.
  Presqualene diphosphate <=> Squalene. Presqualene diphosphate + NADPH + H+ <=> Diphosphate + Squalene + NADP+ (R02872, EC 2.5.1.21). Catalysed by farnesyl-diphosphate farnesyltransferase: 21391810.
  Squalene <=> (S)-2,3-Epoxysqualene. Squalene + Oxygen + [Reduced NADPH---hemoprotein reductase] <=> (S)-2,3-Epoxysqualene + [Oxidized NADPH---hemoprotein reductase] + H2O (R02874, EC 1.14.14.17). Catalysed by squalene monooxygenase: 112094087, 112095292, 21385790, 21396175.
  (S)-2,3-Epoxysqualene <=> Lanosterol (R03199, EC 5.4.99.7). Catalysed by lanosterol synthase: 112090552, 112095065.
  Lanosterol <=> 4,4-Dimethyl-5alpha-cholesta-8,14,24-trien-3beta-ol. Lanosterol + 3 [Reduced NADPH---hemoprotein reductase] + 3 Oxygen <=> 4,4-Dimethyl-5alpha-cholesta-8,14,24-trien-3beta-ol + Formate + 3 [Oxidized NADPH---hemoprotein reductase] + 4 H2O (R05640, EC 1.14.14.154). Catalysed by sterol 14alpha-demethylase: 112090429, 112094949, 112095178, 21386253.
  4,4-Dimethyl-5alpha-cholesta-8,14,24-trien-3beta-ol <=> 14-Demethyllanosterol. 14-Demethyllanosterol + NADP+ <=> 4,4-Dimethyl-5alpha-cholesta-8,14,24-trien-3beta-ol + NADPH + H+ (R05639, EC 1.3.1.70). Catalysed by Delta14-sterol reductase: 112091679.
  Zymosterol <=> Fecosterol. S-Adenosyl-L-methionine + Zymosterol <=> S-Adenosyl-L-homocysteine + Fecosterol (R04427, EC 2.1.1.41). Catalysed by sterol 24-C-methyltransferase: 112091791, 21388176.
  Isopentenyl phosphate <=> Isopentenyl diphosphate. ATP + Isopentenyl phosphate <=> ADP + Isopentenyl diphosphate (R10093, EC 2.7.4.26). Catalysed by isopentenyl phosphate kinase: 21398807.
  (S)-2,3-Epoxysqualene <=> beta-Amyrin (R06469, EC 5.4.99.39). Catalysed by beta-amyrin synthase: 112094630, 112094634, 112094688, 112094692, 21394597, 21395405, 21397009, 21397010, 21397013.
  beta-Amyrin <=> Oleanolic acid. beta-Amyrin + 3 Oxygen + 3 [Reduced NADPH---hemoprotein reductase] <=> Oleanolic acid + 3 [Oxidized NADPH---hemoprotein reductase] + 4 H2O (R10924, EC 1.14.14.126). Catalysed by beta-amyrin 28-monooxygenase: 21387441, 21400536, 21408617, 21408619.
  (+)-Pinoresinol <=> Lariciresinol. Lariciresinol + NADP+ <=> (+)-Pinoresinol + NADPH + H+ (R10225, EC 1.23.1.1). Catalysed by pinoresinol/lariciresinol reductase: 21405631, 21405632, 21405639.
  Lariciresinol <=> Secoisolariciresinol. Secoisolariciresinol + NADP+ <=> Lariciresinol + NADPH + H+ (R10226, EC 1.23.1.2). Catalysed by pinoresinol/lariciresinol reductase: 21405631, 21405632, 21405639.
  4-Hydroxybenzoate + all-trans-Polyprenyl diphosphate <=> 4-Hydroxy-3-polyprenylbenzoate. all-trans-Polyprenyl diphosphate + 4-Hydroxybenzoate <=> 4-Hydroxy-3-polyprenylbenzoate + Diphosphate (R05000, EC 2.5.1.39). Catalysed by 4-hydroxybenzoate polyprenyltransferase: 21397243.
  2-Methoxy-6-all-trans-polyprenyl-1,4-benzoquinol <=> 5-Methoxy-2-methyl-3-(all-trans-polyprenyl)benzene-1,4-diol. S-Adenosyl-L-methionine + 2-Methoxy-6-all-trans-polyprenyl-1,4-benzoquinol <=> S-Adenosyl-L-homocysteine + 5-Methoxy-2-methyl-3-(all-trans-polyprenyl)benzene-1,4-diol (R09737, EC 2.1.1.201). Catalysed by 2-methoxy-6-polyprenyl-1,4-benzoquinol methylase: 21392553.
  Indoleglycerol phosphate <=> Indole. Indoleglycerol phosphate <=> Indole + D-Glyceraldehyde 3-phosphate (R02340, EC 4.2.1.20). Catalysed by tryptophan synthase alpha chain: 21395763; tryptophan synthase beta chain: 21396082, 21400783; tryptophan synthase beta chain: 21393007.
  Formononetin <=> 2'-Hydroxyformononetin. Formononetin + [Reduced NADPH---hemoprotein reductase] + Oxygen <=> 2'-Hydroxyformononetin + [Oxidized NADPH---hemoprotein reductase] + H2O (R06560, EC 1.14.14.89, 1.14.14.90). Catalysed by isoflavone/4'-methoxyisoflavone 2'-hydroxylase: 21392635, 21392637, 21392638, 21392639, 21392640, 21392641.
  Canthaxanthin <=> Phoenicoxanthin. Canthaxanthin + 2 Reduced ferredoxin + H+ + Oxygen <=> Phoenicoxanthin + 2 Oxidized ferredoxin + H2O (R07568, EC 1.14.15.24). Catalysed by beta-carotene 3-hydroxylase: 21383781, 21397383, 21406978.
  Phoenicoxanthin <=> Astaxanthin. Phoenicoxanthin + 2 Reduced ferredoxin + H+ + Oxygen <=> Astaxanthin + 2 Oxidized ferredoxin + H2O (R07572, EC 1.14.15.24). Catalysed by beta-carotene 3-hydroxylase: 21383781, 21397383, 21406978.
  L-Arogenate <=> L-Phenylalanine. L-Arogenate <=> L-Phenylalanine + H2O + CO2 (R00691, EC 4.2.1.51, 4.2.1.91). Catalysed by arogenate/prephenate dehydratase: 21392327, 21394487, 21395182, 21401029.
  L-Glutamate + L-Cysteine => gamma-L-Glutamyl-L-cysteine. ATP + L-Glutamate + L-Cysteine <=> ADP + Orthophosphate + gamma-L-Glutamyl-L-cysteine (R00894, EC 6.3.2.2). Catalysed by glutamate---cysteine ligase: 21407027.
  (S)-2,3-Epoxysqualene <=> Lupeol (R06466, EC 5.4.99.41). Catalysed by lupeol synthase: 21387439, 21394590, 21396873.
  beta-Sitosterol <=> Stigmasterol. beta-Sitosterol + NADPH + H+ + Oxygen <=> Stigmasterol + NADP+ + 2 H2O (R07489, EC 1.14.19.41). Catalysed by sterol 22-desaturase: 21404536.
  24-Methylenecholesterol <=> 24-epi-Campesterol. 24-Methylenecholesterol + NADPH + H+ <=> 24-epi-Campesterol + NADP+ (R11096, EC 1.3.1.-). Catalysed by Delta24-sterol reductase: 21398099.
  24-epi-Campesterol <=> Brassicasterol. 24-epi-Campesterol + NADPH + H+ + Oxygen <=> Brassicasterol + NADP+ + 2 H2O (R11097, EC 1.14.19.41). Catalysed by sterol 22-desaturase: 21404536.
  Campest-4-en-3-one <=> 5alpha-Campestan-3-one. Campest-4-en-3-one + NADPH + H+ <=> 5alpha-Campestan-3-one + NADP+ (R07429, EC 1.3.1.22). Catalysed by steroid 5-alpha-reductase: 21406372.
  Campestanol <=> 6-Deoxocathasterone. Campestanol + Oxygen + [Reduced NADPH---hemoprotein reductase] <=> 6-Deoxocathasterone + [Oxidized NADPH---hemoprotein reductase] + H2O (R07454, EC 1.14.14.178). Catalysed by steroid 22S-hydroxylase: 21395422; steroid 22S-hydroxylase: 21400684.
  6-Deoxocathasterone <=> 6-Deoxoteasterone. 6-Deoxocathasterone + Oxygen <=> 6-Deoxoteasterone + H2O (R07448, EC 1.14.-.-). Catalysed by 3-epi-6-deoxocathasterone 23-monooxygenase: 112094164; 3-epi-6-deoxocathasterone 23-monooxygenase: 21388039.
  6-Deoxoteasterone <=> 3-Dehydro-6-deoxoteasterone. 6-Deoxoteasterone + [Reduced NADPH---hemoprotein reductase] + Oxygen <=> 3-Dehydro-6-deoxoteasterone + [Oxidized NADPH---hemoprotein reductase] + 2 H2O (R12965, EC 1.14.19.79). Catalysed by 3beta,22alpha-dihydroxysteroid 3-dehydrogenase: 21409069.
  6-Oxocampestanol <=> Cathasterone. 6-Oxocampestanol + Oxygen + NADPH <=> Cathasterone + NADP+ + H2O (R07430, EC 1.14.13.-). Catalysed by steroid 22S-hydroxylase: 21395422.
  Cathasterone <=> Teasterone. Cathasterone + Oxygen + Reduced acceptor <=> Teasterone + H2O + Acceptor (R07431, EC 1.14.-.-). Catalysed by 3-epi-6-deoxocathasterone 23-monooxygenase: 112094164; 3-epi-6-deoxocathasterone 23-monooxygenase: 21388039.
  Typhasterol <=> Castasterone. Typhasterol + NADPH + H+ + Oxygen <=> Castasterone + NADP+ + H2O (R07470, EC 1.14.-.-). Catalysed by typhasterol/6-deoxotyphasterol 2alpha-hydroxylase: 21392892.
  trans,trans-Farnesyl diphosphate <=> ditrans,polycis-Polyprenyl diphosphate. trans,trans-Farnesyl diphosphate + n Isopentenyl diphosphate <=> ditrans,polycis-Polyprenyl diphosphate + n Diphosphate (R05556, EC 2.5.1.87). Catalysed by ditrans,polycis-polyprenyl diphosphate synthase: 112094278, 21390490, 21398657, 21404848, 21409565.
  trans,trans-Farnesyl diphosphate <=> alpha-Farnesene. trans,trans-Farnesyl diphosphate <=> alpha-Farnesene + Diphosphate (R08696, EC 4.2.3.46). Catalysed by alpha-farnesene synthase: 21397955.
  trans,trans-Farnesyl diphosphate <=> S-Farnesyl protein. trans,trans-Farnesyl diphosphate + Protein-cysteine <=> S-Farnesyl protein + Diphosphate (R09844, EC 2.5.1.58). Catalysed by protein farnesyltransferase subunit beta: 21403390; protein farnesyltransferase/geranylgeranyltransferase type-1 subunit alpha: 21407401.
  S-Farnesyl protein <=> Protein C-terminal S-farnesyl-L-cysteine. S-Farnesyl protein + H2O <=> Protein C-terminal S-farnesyl-L-cysteine + Peptide (R09845, EC 3.4.24.84). Catalysed by STE24 endopeptidase: 21404340; intramembrane prenyl-peptidase: 21398510.
  Protein C-terminal S-farnesyl-L-cysteine <=> Protein C-terminal S-farnesyl-L-cysteine methyl ester. S-Adenosyl-L-methionine + Protein C-terminal S-farnesyl-L-cysteine <=> S-Adenosyl-L-homocysteine + Protein C-terminal S-farnesyl-L-cysteine methyl ester (R04496, EC 2.1.1.100). Catalysed by protein-S-isoprenylcysteine O-methyltransferase: 21404554, 21405891, 21405892.
  Farnesylcysteine <=> 2-trans,6-trans-Farnesal. Farnesylcysteine + Oxygen + H2O <=> 2-trans,6-trans-Farnesal + L-Cysteine + Hydrogen peroxide (R09562, EC 1.8.3.5, 1.8.3.6). Catalysed by prenylcysteine oxidase / farnesylcysteine lyase: 21393162.
  Protein C-terminal S-farnesyl-L-cysteine <=> Protein C-terminal S-farnesyl-L-cysteine methyl ester. Protein C-terminal S-farnesyl-L-cysteine + Methanol <=> Protein C-terminal S-farnesyl-L-cysteine methyl ester + H2O (R09846, EC 3.1.1.-). Catalysed by prenylcysteine alpha-carboxyl methylesterase: 21392476, 21408507.
  Lanosterol <=> 4,4-Dimethyl-5alpha-cholesta-8,14,24-trien-3beta-ol. Lanosterol + 6 Reduced ferredoxin + 6 H+ + 3 Oxygen <=> 4,4-Dimethyl-5alpha-cholesta-8,14,24-trien-3beta-ol + Formate + 6 Oxidized ferredoxin + 4 H2O (R12323, EC 1.14.15.36). Catalysed by sterol 14alpha-demethylase: 112090429, 112094949, 112095178, 21386253.
  Zymosterol <=> 5alpha-Cholest-8-en-3beta-ol. Zymosterol + NADPH + H+ <=> 5alpha-Cholest-8-en-3beta-ol + NADP+ (R07498, EC 1.3.1.72). Catalysed by Delta24-sterol reductase: 21398099.
  Acyl-carrier protein + Malonyl-CoA <=> Malonyl-[acyl-carrier protein]. Malonyl-CoA + Acyl-carrier protein <=> CoA + Malonyl-[acyl-carrier protein] (R01626, EC 2.3.1.39). Catalysed by [acyl-carrier-protein] S-malonyltransferase: 21394423.
  Acetyl-CoA + Oxaloacetate <=> Citrate. ATP + Citrate + CoA <=> ADP + Orthophosphate + Acetyl-CoA + Oxaloacetate (R00352, EC 2.3.3.8). Catalysed by ATP citrate (pro-S)-lyase: 21386804, 21392589, 21392590, 21410351.
  Acetyl-CoA <=> Malonyl-CoA. ATP + Acetyl-CoA + HCO3- <=> ADP + Orthophosphate + Malonyl-CoA (R00742, EC 6.4.1.2). Catalysed by acetyl-CoA carboxylase, biotin carboxylase subunit: 21391592; acetyl-CoA carboxylase carboxyl transferase subunit alpha: 21400324, 21406373; acetyl-CoA carboxylase carboxyl transferase subunit beta: accD (24286635); acetyl-CoA carboxylase biotin carboxyl carrier protein: 21403877; acetyl-CoA carboxylase / biotin carboxylase 1: 21404392.
  Acetaldehyde <=> Acetate. Acetaldehyde + NAD+ + H2O <=> Acetate + NADH + H+ (R00710, EC 1.2.1.3). Catalysed by aldehyde dehydrogenase (NAD+): 21387703, 21391306, 21396538, 21398109, 21398387, 21409433, 21410404; aldehyde dehydrogenase family 7 member A1: 21410030.
  Acetate <=> Acetyl-CoA. ATP + Acetate + CoA <=> AMP + Diphosphate + Acetyl-CoA (R00235, EC 6.2.1.1). Catalysed by acetyl-CoA synthetase: 21390971; acetate/butyrate---CoA ligase: 21391130.
  Propanoyl-CoA + Acetyl-CoA <=> 2-Methylacetoacetyl-CoA. Propanoyl-CoA + Acetyl-CoA <=> CoA + 2-Methylacetoacetyl-CoA (R00927, EC 2.3.1.16). Catalysed by acetyl-CoA acyltransferase 1: 21398290, 21400904.
  cis-beta-D-Glucosyl-2-hydroxycinnamate <=> cis-2-Hydroxycinnamate. cis-beta-D-Glucosyl-2-hydroxycinnamate + H2O <=> cis-2-Hydroxycinnamate + D-Glucose (R04998, EC 3.2.1.21). Catalysed by beta-glucosidase: 112091302, 112091394, 112092781, 112093247, 112094672, 21385982, 21390079, 21390946, 21395039, 21401354, 21401355, 21401356, 21402010, 21402017, 21404003, 21406440, 21408363; beta-glucosidase: 112093122, 21392687, 21397856, 21397857, 21399209, 21403136, 21404893; beta-glucosidase: 21396076, 21400400.
  trans-Cinnamate <=> Cinnamoyl-CoA. ATP + trans-Cinnamate + CoA <=> AMP + Diphosphate + Cinnamoyl-CoA (R02255, EC 6.2.1.12). Catalysed by 4-coumarate--CoA ligase: 112095287, 21384166, 21384962, 21386277, 21389091, 21389140, 21390168, 21392561, 21399895, 21400434, 21402620, 21403500, 21405618, 21411370.
  Cinnamoyl-CoA <=> p-Coumaroyl-CoA. Cinnamoyl-CoA + [Reduced NADPH---hemoprotein reductase] + Oxygen <=> p-Coumaroyl-CoA + [Oxidized NADPH---hemoprotein reductase] + H2O (R08815, EC 1.14.14.91). Catalysed by trans-cinnamate 4-monooxygenase: 21391595, 21394524, 21401756.
  p-Coumaroyl-CoA <=> p-Coumaroyl quinic acid. p-Coumaroyl-CoA + Quinate <=> CoA + p-Coumaroyl quinic acid (R07432, EC 2.3.1.133). Catalysed by shikimate O-hydroxycinnamoyltransferase: 112095183, 21384092, 21392557, 21399777, 21400523, 21400524, 21401056, 21403292, 21410214, 21410216.
  p-Coumaroyl quinic acid <=> Chlorogenate. p-Coumaroyl quinic acid + [Reduced NADPH---hemoprotein reductase] + Oxygen <=> Chlorogenate + [Oxidized NADPH---hemoprotein reductase] + H2O (R04342, EC 1.14.14.96). Catalysed by 5-O-(4-coumaroyl)-D-quinate 3'-monooxygenase: 21410476.
  Caffeoyl-CoA <=> Chlorogenate. Caffeoyl-CoA + Quinate <=> CoA + Chlorogenate (R01945, EC 2.3.1.133). Catalysed by shikimate O-hydroxycinnamoyltransferase: 112095183, 21384092, 21392557, 21399777, 21400523, 21400524, 21401056, 21403292, 21410214, 21410216.
  Caffeoyl-CoA <=> Eriodictyol chalcone. Caffeoyl-CoA + 3 Malonyl-CoA <=> Eriodictyol chalcone + 4 CoA + 3 CO2 (R07988, EC 2.3.1.74). Catalysed by chalcone synthase: 112091300, 112091303, 112094616, 112094960, 112095010, 21397822, 21400912, 21400913, 21411675, 21411755, 21411756, 21411841, 21412156, 21412237, 21412323, 21412324, 21412648, 21412870, 21412871, 21412872, 21412879, 21412880.
  Very-long-chain acyl-CoA + Malonyl-CoA <=> Very-long-chain 3-oxoacyl-CoA. Very-long-chain acyl-CoA + Malonyl-CoA <=> Very-long-chain 3-oxoacyl-CoA + CO2 + CoA (R10825, EC 2.3.1.199). Catalysed by 3-ketoacyl-CoA synthase: 112092975, 21384146, 21384179, 21385988, 21387442, 21388025, 21388161, 21393586, 21394144, 21396138, 21397793, 21401520, 21401598, 21406199, 21408145, 21408146, 21408320.
  Malonyl-CoA <=> Dodecanoyl-[acyl-carrier protein]. Malonyl-CoA + Acetyl-CoA <=> Dodecanoyl-[acyl-carrier protein] (R11671). Catalysed by 3-oxoacyl-[acyl-carrier protein] reductase: 112091016, 21386391, 21390154, 21390323; enoyl-[acyl-carrier protein] reductase I: 21400995, 21401382; [acyl-carrier-protein] S-malonyltransferase: 21394423.
  4-Hydroxybenzoate + all-trans-Nonaprenyl diphosphate <=> 3-Nonaprenyl-4-hydroxybenzoate. all-trans-Nonaprenyl diphosphate + 4-Hydroxybenzoate <=> Diphosphate + 3-Nonaprenyl-4-hydroxybenzoate (R07273, EC 2.5.1.39). Catalysed by 4-hydroxybenzoate polyprenyltransferase: 21397243.
  (9Z,12Z,15Z)-Octadecatrienoic acid <=> 9(S)-HPOT. (9Z,12Z,15Z)-Octadecatrienoic acid + Oxygen <=> 9(S)-HPOT (R07864, EC 1.13.11.12). Catalysed by lipoxygenase: 21383974, 21390169, 21391370, 21391372, 21392890, 21401352.
  9(S)-HPOT <=> 9,10-EOT. 9(S)-HPOT <=> 9,10-EOT + H2O (R07865, EC 4.2.1.92). Catalysed by hydroperoxide dehydratase: 21404113, 21409613, 21409614, 21409623.
  9(S)-HPOT <=> 3,6-Nonadienal + 9-Oxononanoic acid. 9(S)-HPOT <=> 9-Oxononanoic acid + 3,6-Nonadienal (R07868). Catalysed by hydroperoxide lyase: 21395153.
  (9Z,12Z,15Z)-Octadecatrienoic acid <=> 2(R)-HPOT. (9Z,12Z,15Z)-Octadecatrienoic acid + Oxygen <=> 2(R)-HPOT (R12775, EC 1.13.11.92). Catalysed by fatty acid alpha-dioxygenase: 21400402, 21402311.
  13(S)-HPOT <=> 3-Hexenal + 12-Oxo-9(Z)-dodecenoic acid. 13(S)-HPOT <=> 12-Oxo-9(Z)-dodecenoic acid + 3-Hexenal (R07870). Catalysed by hydroperoxide lyase: 21395153.
  3-Hexenal <=> 3-Hexenol. 3-Hexenal + NADH + H+ <=> 3-Hexenol + NAD+ (R10783, EC 1.1.1.1). Catalysed by alcohol dehydrogenase class-P: 21384487, 21387053, 21389646, 21389650, 21398466.
  Mandelonitrile <=> Hydrogen cyanide. Mandelonitrile <=> Hydrogen cyanide + Benzaldehyde (R01767, EC 4.1.2.10). Catalysed by (R)-mandelonitrile lyase: 21388472, 21405661, 21405817, 21405818, 21405819.
  L-Cysteine + Hydrogen cyanide <=> 3-Cyano-L-alanine. L-Cysteine + Hydrogen cyanide <=> Hydrogen sulfide + 3-Cyano-L-alanine (R03524, EC 4.4.1.9). Catalysed by L-3-cyanoalanine synthase/ cysteine synthase: 21395612.
  3-Cyano-L-alanine <=> L-Aspartate. 3-Cyano-L-alanine + 2 H2O <=> L-Aspartate + Ammonia (R00486, EC 3.5.5.4). Catalysed by beta-cyano-L-alanine hydratase/nitrilase: 21399366.
  L-Aspartate <=> Oxaloacetate. L-Aspartate + 2-Oxoglutarate <=> Oxaloacetate + L-Glutamate (R00355, EC 2.6.1.1). Catalysed by aspartate aminotransferase, chloroplastic: 21397594; aspartate aminotransferase, cytoplasmic: 112092292, 21390673, 21396462; aspartate aminotransferase, mitochondrial: 112093060, 21393665, 21399426.
  Oxaloacetate <=> Phosphoenolpyruvate. ATP + Oxaloacetate <=> ADP + Phosphoenolpyruvate + CO2 (R00341, EC 4.1.1.49). Catalysed by phosphoenolpyruvate carboxykinase (ATP): 21399168, 21408222.
  Pyruvate <=> Phosphoenolpyruvate. ATP + Pyruvate <=> ADP + Phosphoenolpyruvate (R00200, EC 2.7.1.40). Catalysed by pyruvate kinase: 112092871, 21385919, 21386264, 21386896, 21388698, 21394740, 21395754, 21396528, 21399852, 21405835, 21406082.
  Pyruvate <=> Acetyl-CoA. Pyruvate + CoA + NAD+ <=> Acetyl-CoA + CO2 + NADH + H+ (R00209, EC 1.2.1.104). Catalysed by pyruvate dehydrogenase E1 component subunit alpha: 21383702, 21402566, 21410458; pyruvate dehydrogenase E1 component subunit beta: 21400491, 21404496; dihydrolipoyl dehydrogenase: 21391122, 21408817; pyruvate dehydrogenase E2 component (dihydrolipoyllysine-residue acetyltransferase): 21384792, 21386766, 21399424, 21399495, 21399855, 21407998.
  Phenylacetothiohydroximate <=> Benzyl-desulfoglucosinolate. UDP-glucose + Phenylacetothiohydroximate <=> UDP + Desulfoglucotropeolin (R03213, EC 2.4.1.195). Catalysed by N-hydroxythioamide S-beta-glucosyltransferase: 21389846, 21410438.
  Caffeate <=> Caffeoyl-CoA. ATP + Caffeate + CoA <=> AMP + Diphosphate + Caffeoyl-CoA (R01943, EC 6.2.1.12). Catalysed by 4-coumarate--CoA ligase: 112095287, 21384166, 21384962, 21386277, 21389091, 21389140, 21390168, 21392561, 21399895, 21400434, 21402620, 21403500, 21405618, 21411370.
  Caffeate <=> Ferulate. S-Adenosyl-L-methionine + Caffeate <=> S-Adenosyl-L-homocysteine + Ferulate (R03366, EC 2.1.1.68). Catalysed by caffeic acid 3-O-methyltransferase / acetylserotonin O-methyltransferase / flavone 3'-O-methyltransferase: 21386163, 21396224, 21399503, 21402552, 21402554, 21402556, 21406195.
  Ferulate <=> Feruloyl-CoA. ATP + Ferulate + CoA <=> AMP + Diphosphate + Feruloyl-CoA (R02194, EC 6.2.1.12). Catalysed by 4-coumarate--CoA ligase: 112095287, 21384166, 21384962, 21386277, 21389091, 21389140, 21390168, 21392561, 21399895, 21400434, 21402620, 21403500, 21405618, 21411370.
  5-Hydroxyferuloyl-CoA <=> 5-Hydroxyconiferaldehyde. 5-Hydroxyferuloyl-CoA + NADPH + H+ <=> 5-Hydroxyconiferaldehyde + CoA + NADP+ (R06569, EC 1.2.1.44). Catalysed by cinnamoyl-CoA reductase: 112091795, 112091796, 112092863, 21396681, 21396683, 21398414, 21398415, 21398416, 21398417.
  5-Hydroxyconiferaldehyde <=> 5-Hydroxyconiferyl alcohol. 5-Hydroxyconiferaldehyde + NADPH + H+ <=> 5-Hydroxyconiferyl alcohol + NADP+ (R06570, EC 1.1.1.195). Catalysed by cinnamyl-alcohol dehydrogenase: 112094374, 21392628, 21399565, 21409656, 21409658, 21410172; cinnamyl-alcohol dehydrogenase: 21408650, 21408651, 21408652.
  5-Hydroxyconiferyl alcohol <=> Sinapyl alcohol. 5-Hydroxyconiferyl alcohol + S-Adenosyl-L-methionine <=> Sinapyl alcohol + S-Adenosyl-L-homocysteine (R06577, EC 2.1.1.68). Catalysed by caffeic acid 3-O-methyltransferase / acetylserotonin O-methyltransferase / flavone 3'-O-methyltransferase: 21386163, 21396224, 21399503, 21402552, 21402554, 21402556, 21406195.
  Sinapyl alcohol <=> Syringyl lignin (R03919, EC 1.11.1.7). Catalysed by peroxidase: 112090620, 112094103, 21385792, 21385794, 21385798, 21385800, 21385871, 21386166, 21386344, 21386529, 21386805, 21387029, 21388833, 21389367, 21389841, 21390378, 21390934, 21392218, 21393316, 21393317, 21393661, 21394066, 21394788, 21396268, 21396430, 21396696, 21397139, 21397142, 21397319, 21397468, 21397947, 21398563, 21398564, 21399285, 21399340, 21399341, 21399771, 21400231, 21400233, 21401239, 21401240, 21401400, 21401444, 21402171, 21402709, 21403084, 21404747, 21406090, 21406330, 21406666, 21406892, 21407160, 21408738, 21408860, 21409187, 21409276, 21410190, 21410302, 21410626; peroxiredoxin 6: 21397119, 21407843.
  5-Hydroxyferuloyl-CoA <=> Sinapoyl-CoA. 5-Hydroxyferuloyl-CoA + S-Adenosyl-L-methionine <=> Sinapoyl-CoA + S-Adenosyl-L-homocysteine (R06578, EC 2.1.1.104). Catalysed by caffeoyl-CoA O-methyltransferase: 21409862, 21410121.
  Feruloyl-CoA <=> 6-Hydroxyferuloyl-CoA. Feruloyl-CoA + 2-Oxoglutarate + Oxygen <=> 6-Hydroxyferuloyl-CoA + Succinate + CO2 (R11549, EC 1.14.11.61). Catalysed by feruloyl-CoA 6-hydroxylase: 112090580, 112091386, 112091846, 112092533, 112092542, 112093530, 112095114, 21412228, 21412376.
  Scopoletin <=> Scopolin. UDP-glucose + Scopoletin <=> UDP + Scopolin (R03594, EC 2.4.1.128). Catalysed by scopoletin glucosyltransferase: 21410096, 21410098, 21410100, 21410103, 21410105.
  Scopoletin <=> Fraxetin. Scopoletin + 2-Oxoglutarate + Oxygen <=> Fraxetin + Succinate + CO2 (R12222, EC 1.14.11.60). Catalysed by scopoletin 8-hydroxylase: 21399318.
  Fraxetin <=> Sideretin. Fraxetin + [Reduced NADPH---hemoprotein reductase] + Oxygen <=> Sideretin + [Oxidized NADPH---hemoprotein reductase] + H2O (R12223, EC 1.14.14.164). Catalysed by fraxetin 5-hydroxylase: 112091840, 21404129.
  Ferulate <=> 5-Hydroxyferulic acid. Ferulate + NADPH + H+ + Oxygen <=> 5-Hydroxyferulic acid + NADP+ + H2O (R07440, EC 1.14.13.-). Catalysed by ferulate-5-hydroxylase: 21409371.
  5-Hydroxyferulic acid <=> Sinapate. S-Adenosyl-L-methionine + 5-Hydroxyferulic acid <=> S-Adenosyl-L-homocysteine + Sinapate (R02379, EC 2.1.1.68). Catalysed by caffeic acid 3-O-methyltransferase / acetylserotonin O-methyltransferase / flavone 3'-O-methyltransferase: 21386163, 21396224, 21399503, 21402552, 21402554, 21402556, 21406195.
  Sinapate <=> Sinapoyl-CoA. ATP + Sinapate + CoA <=> AMP + Diphosphate + Sinapoyl-CoA (R02221, EC 6.2.1.12). Catalysed by 4-coumarate--CoA ligase: 112095287, 21384166, 21384962, 21386277, 21389091, 21389140, 21390168, 21392561, 21399895, 21400434, 21402620, 21403500, 21405618, 21411370.
  5-Hydroxyferulic acid <=> 5-Hydroxyferuloyl-CoA. 5-Hydroxyferulic acid + CoA + ATP <=> 5-Hydroxyferuloyl-CoA + AMP + Diphosphate (R06583, EC 6.2.1.12). Catalysed by 4-coumarate--CoA ligase: 112095287, 21384166, 21384962, 21386277, 21389091, 21389140, 21390168, 21392561, 21399895, 21400434, 21402620, 21403500, 21405618, 21411370.
  L-Tyrosine <=> 3,4-Dihydroxy-L-phenylalanine. Oxygen + 2 L-Tyrosine <=> 2 3,4-Dihydroxy-L-phenylalanine (R00031, EC 1.10.3.1). Catalysed by polyphenol oxidase: 21384900, 21384902, 21385499, 21385502, 21395351, 21395352, 21395353, 21395354, 21395356, 21395360.
  3,4-Dihydroxy-L-phenylalanine <=> Dopamine. 3,4-Dihydroxy-L-phenylalanine <=> Dopamine + CO2 (R02080, EC 4.1.1.28). Catalysed by aromatic-L-amino-acid/L-tryptophan decarboxylase: 21398972, 21405036.
  Dopamine <=> 3,4-Dihydroxyphenylacetaldehyde. Dopamine + H2O + Oxygen <=> 3,4-Dihydroxyphenylacetaldehyde + Ammonia + Hydrogen peroxide (R04300, EC 1.4.3.21). Catalysed by primary-amine oxidase: 21395595, 21395599, 21395600, 21397679, 21406007, 21406008, 21410311.
  L-Tyrosine <=> 3-(4-Hydroxyphenyl)pyruvate. L-Tyrosine + 2-Oxoglutarate <=> 3-(4-Hydroxyphenyl)pyruvate + L-Glutamate (R00734, EC 2.6.1.1, 2.6.1.5, 2.6.1.9). Catalysed by aspartate aminotransferase, chloroplastic: 21397594; tyrosine aminotransferase: 21393604, 21393606, 21395381; histidinol-phosphate aminotransferase: 21399502; aspartate aminotransferase, cytoplasmic: 112092292, 21390673, 21396462; aspartate aminotransferase, mitochondrial: 112093060, 21393665, 21399426; bifunctional aspartate aminotransferase and glutamate/aspartate-prephenate aminotransferase: 21399659.
  L-Tyrosine <=> Tyramine. L-Tyrosine <=> Tyramine + CO2 (R00736, EC 4.1.1.28). Catalysed by aromatic-L-amino-acid/L-tryptophan decarboxylase: 21398972, 21405036.
  Caffeic aldehyde <=> Caffeoyl-CoA. Caffeic aldehyde + CoA + NADP+ <=> Caffeoyl-CoA + NADPH + H+ (R01941, EC 1.2.1.44). Catalysed by cinnamoyl-CoA reductase: 112091795, 112091796, 112092863, 21396681, 21396683, 21398414, 21398415, 21398416, 21398417.
  Caffeic aldehyde <=> Caffeyl alcohol. Caffeic aldehyde + NADPH + H+ <=> Caffeyl alcohol + NADP+ (R06571, EC 1.1.1.195). Catalysed by cinnamyl-alcohol dehydrogenase: 112094374, 21392628, 21399565, 21409656, 21409658, 21410172.
  Caffeyl alcohol <=> Coniferyl alcohol. Caffeyl alcohol + S-Adenosyl-L-methionine <=> Coniferyl alcohol + S-Adenosyl-L-homocysteine (R06575, EC 2.1.1.68). Catalysed by caffeic acid 3-O-methyltransferase / acetylserotonin O-methyltransferase / flavone 3'-O-methyltransferase: 21386163, 21396224, 21399503, 21402552, 21402554, 21402556, 21406195.
  Coniferyl alcohol <=> Coniferin. UDP-glucose + Coniferyl alcohol <=> UDP + Coniferin (R02594, EC 2.4.1.111). Catalysed by coniferyl-alcohol glucosyltransferase: 21392384.
  Coniferyl alcohol <=> Guaiacyl lignin (R02596, EC 1.11.1.7). Catalysed by peroxidase: 112090620, 112094103, 21385792, 21385794, 21385798, 21385800, 21385871, 21386166, 21386344, 21386529, 21386805, 21387029, 21388833, 21389367, 21389841, 21390378, 21390934, 21392218, 21393316, 21393317, 21393661, 21394066, 21394788, 21396268, 21396430, 21396696, 21397139, 21397142, 21397319, 21397468, 21397947, 21398563, 21398564, 21399285, 21399340, 21399341, 21399771, 21400231, 21400233, 21401239, 21401240, 21401400, 21401444, 21402171, 21402709, 21403084, 21404747, 21406090, 21406330, 21406666, 21406892, 21407160, 21408738, 21408860, 21409187, 21409276, 21410190, 21410302, 21410626; peroxiredoxin 6: 21397119, 21407843.
  Coniferyl alcohol <=> 5-Hydroxyconiferyl alcohol. Coniferyl alcohol + NADPH + H+ + Oxygen <=> 5-Hydroxyconiferyl alcohol + NADP+ + H2O (R06573, EC 1.14.13.-). Catalysed by ferulate-5-hydroxylase: 21409371.
  Caffeic aldehyde <=> Coniferyl aldehyde. Caffeic aldehyde + S-Adenosyl-L-methionine <=> Coniferyl aldehyde + S-Adenosyl-L-homocysteine (R06574, EC 2.1.1.68). Catalysed by caffeic acid 3-O-methyltransferase / acetylserotonin O-methyltransferase / flavone 3'-O-methyltransferase: 21386163, 21396224, 21399503, 21402552, 21402554, 21402556, 21406195.
  Coniferyl aldehyde <=> Ferulate. Coniferyl aldehyde + H2O + NAD+ <=> Ferulate + NADH + H+ (R05700, EC 1.2.1.68). Catalysed by coniferyl-aldehyde dehydrogenase: 112094039, 21403698, 21403699, 21403701.
  Coniferyl aldehyde <=> Ferulate. Coniferyl aldehyde + H2O + NADP+ <=> Ferulate + NADPH + H+ (R05701, EC 1.2.1.68). Catalysed by coniferyl-aldehyde dehydrogenase: 112094039, 21403698, 21403699, 21403701.
  4-Coumaryl alcohol <=> 4-Hydroxycinnamyl alcohol 4-D-glucoside. UDP-glucose + 4-Coumaryl alcohol <=> UDP + 4-Hydroxycinnamyl alcohol 4-D-glucoside (R04005, EC 2.4.1.111). Catalysed by coniferyl-alcohol glucosyltransferase: 21392384.
  4-Coumaryl alcohol <=> p-Hydroxyphenyl lignin (R04007, EC 1.11.1.7). Catalysed by peroxidase: 112090620, 112094103, 21385792, 21385794, 21385798, 21385800, 21385871, 21386166, 21386344, 21386529, 21386805, 21387029, 21388833, 21389367, 21389841, 21390378, 21390934, 21392218, 21393316, 21393317, 21393661, 21394066, 21394788, 21396268, 21396430, 21396696, 21397139, 21397142, 21397319, 21397468, 21397947, 21398563, 21398564, 21399285, 21399340, 21399341, 21399771, 21400231, 21400233, 21401239, 21401240, 21401400, 21401444, 21402171, 21402709, 21403084, 21404747, 21406090, 21406330, 21406666, 21406892, 21407160, 21408738, 21408860, 21409187, 21409276, 21410190, 21410302, 21410626; peroxiredoxin 6: 21397119, 21407843.
  5-O-Caffeoylshikimic acid <=> Caffeate. 5-O-Caffeoylshikimic acid + H2O <=> Caffeate + Shikimate (R10701, EC 3.1.1.-). Catalysed by caffeoylshikimate esterase: 21397772, 21408132.
  Sinapoyl aldehyde <=> Sinapoyl-CoA. Sinapoyl aldehyde + CoA + NADP+ <=> Sinapoyl-CoA + NADPH + H+ (R02220, EC 1.2.1.44). Catalysed by cinnamoyl-CoA reductase: 112091795, 112091796, 112092863, 21396681, 21396683, 21398414, 21398415, 21398416, 21398417.
  Sinapoyl aldehyde <=> Sinapate. Sinapoyl aldehyde + NAD+ + H2O <=> Sinapate + NADH + H+ (R07441, EC 1.2.1.68). Catalysed by coniferyl-aldehyde dehydrogenase: 112094039, 21403698, 21403699, 21403701.
  Sinapoyl aldehyde <=> Sinapate. Sinapoyl aldehyde + NADP+ + H2O <=> Sinapate + NADPH + H+ (R07442, EC 1.2.1.68). Catalysed by coniferyl-aldehyde dehydrogenase: 112094039, 21403698, 21403699, 21403701.
  Geranylgeranyl diphosphate <=> Phytyl diphosphate. Geranylgeranyl diphosphate + 3 H+ + 3 NADPH <=> Phytyl diphosphate + 3 NADP+ (R02063, EC 1.3.1.83). Catalysed by geranylgeranyl diphosphate/geranylgeranyl-bacteriochlorophyllide a reductase: 21399031, 21405360.
  Geranylgeranyl diphosphate <=> all-trans-Nonaprenyl diphosphate. Geranylgeranyl diphosphate + 5 Isopentenyl diphosphate <=> all-trans-Nonaprenyl diphosphate + 5 Diphosphate (R09251, EC 2.5.1.85). Catalysed by all-trans-nonaprenyl-diphosphate synthase: 21403646.
  Geranylgeranyl diphosphate <=> (E,E)-Geranyllinalool. Geranylgeranyl diphosphate + H2O <=> (E,E)-Geranyllinalool + Diphosphate (R10533, EC 4.2.3.144). Catalysed by geranyllinalool synthase: 21395364.
  (E,E)-Geranyllinalool <=> (E,E)-4,8,12-Trimethyltrideca-1,3,7,11-tetraene. (E,E)-Geranyllinalool + [Reduced NADPH---hemoprotein reductase] + Oxygen <=> (E,E)-4,8,12-Trimethyltrideca-1,3,7,11-tetraene + But-3-en-2-one + [Oxidized NADPH---hemoprotein reductase] + 2 H2O (R10562, EC 1.14.14.58). Catalysed by trimethyltridecatetraene/dimethylnonatriene synthase: 21384584, 21411156.
  ent-7alpha-Hydroxykaur-16-en-19-oic acid <=> 6beta,7beta-Dihydroxykaurenoic acid. ent-7alpha-Hydroxykaur-16-en-19-oic acid + [Reduced NADPH---hemoprotein reductase] + Oxygen <=> 6beta,7beta-Dihydroxykaurenoic acid + [Oxidized NADPH---hemoprotein reductase] + H2O (R06296, EC 1.14.14.107). Catalysed by ent-kaurenoic acid monooxygenase: 21406078, 21406618.
  all-trans-Neurosporene <=> beta-Zeacarotene (R04801, EC 5.5.1.19). Catalysed by lycopene beta-cyclase: 21389273.
  Dimethylallyl diphosphate <=> tRNA containing 6-isopentenyladenosine. Dimethylallyl diphosphate + tRNA adenine <=> Diphosphate + tRNA containing 6-isopentenyladenosine (R01122, EC 2.5.1.75). Catalysed by tRNA dimethylallyltransferase: 21392333, 21401653.
  cis-Zeatin <=> O-beta-D-Glucopyranosyl-cis-zeatin. UDP-glucose + cis-Zeatin <=> UDP + O-beta-D-Glucopyranosyl-cis-zeatin (R07260, EC 2.4.1.215). Catalysed by cis-zeatin O-glucosyltransferase: 112090765, 112095034, 21384315, 21384813, 21399578, 21399593, 21399595, 21399598, 21399600.
  Dimethylallyl diphosphate <=> N6-(delta2-Isopentenyl)-adenosine 5'-monophosphate. Dimethylallyl diphosphate + AMP <=> Diphosphate + N6-(delta2-Isopentenyl)-adenosine 5'-monophosphate (R04038, EC 2.5.1.27). Catalysed by adenylate dimethylallyltransferase (cytokinin synthase): 21393340, 21398523, 21407760, 21409582.

Name of this pathway: Biosynthesis of secondary metabolites - Morus notabilis
KEGG pathway mnt01110
